Nitrogen metabolism in an organism or community that the file does not name
Subsystem of 1432_or_mb1_mdr_rdr_dp_mb2_lib_bz_fix (JorgeAEP/JorgeEspejel_MasterThesis), a genome-scale metabolic model of an organism or community that the file does not name. It holds 17 reactions and 20 genes.
The model file names no subsystems; reactions are grouped by the subsystem or pathway that their identifiers have in BiGG, VMH, KEGG or MetaCyc, so a group may be only a fragment of its pathway.

reaction | equation | compartment | EC | gene rule | PMID
42A12BOOXpp: 4-(2-Aminoethyl)-1,2-benzenediol:oxygen oxidoreductase(deaminating)(flavin-containing) | Dopamine + H2O + O2 → 3,4-Dihydroxyphenylacetaldehyde + Hydrogen peroxide + Ammonium | periplasm | 1.4.3.21, 1.4.3.4, 1.4.9.2, 1.4.99.4 | KOCFGI_02552 | -
AGMDA: Agmatine deaminase | Agmatine + H2O → N-Carbamoylputrescine + Ammonium | cytosol | 3.5.3.12 | KOCFGI_05698 | -
CBPAH: N-carbamoylputrescine amidohydrolase | N-Carbamoylputrescine + 2 H2O + H+ → Bicarbonate + Ammonium + Putrescine | cytosol | - | KOCFGI_04422 | -
UREASE: Urea carboxylase | ATP + Bicarbonate + Urea ⇌ ADP + Allophanate + H+ + Phosphate | cytosol | 6.3.4.6 | KOCFGI_00037 or KOCFGI_05186 | -
ALPHNH: Allophanate hydrolase | Allophanate + H2O + 3 H+ → 2 CO2 + 2 Ammonium | cytosol | 3.5.1.54 | KOCFGI_04119 or KOCFGI_05186 or (KOCFGI_00036 and KOCFGI_00037) | -
ALLTN: Allantoinase | Allantoin + H2O → Allantoate + H+ | cytosol | 3.5.2.5 | KOCFGI_01886 or KOCFGI_02159 or KOCFGI_03280 or KOCFGI_04186 | -
GLMS_syn: L-glutamate ferredoxin oxidoreductase | 2 Reduced ferredoxin + 2-Oxoglutarate + L-Glutamine + 2 H+ → 2 L-Glutamate + 2 Oxidized ferredoxin | cytosol | 1.4.7.1 | KOCFGI_05898 | -
GLYCL_2: Glycine cleavage system, cytosol | CO2 + 5,10-Methylenetetrahydrofolate + Nicotinamide adenine dinucleotide - reduced + Ammonium → Glycine + Nicotinamide adenine dinucleotide + 5,6,7,8-Tetrahydrofolate | cytosol | 1.4.4.2, 1.8.1.4, 2.1.2.10 | KOCFGI_01771 | -
H2CO3D: Carboxylic acid dissociation | CO2 + H2O ⇌ Carbonic acid | cytosol | - | KOCFGI_01072 or KOCFGI_03172 | -
NODOx: Nitric oxide dioxygenase | Nicotinamide adenine dinucleotide - reduced + 2 Nitric oxide + 2 O2 → H+ + Nicotinamide adenine dinucleotide + 2 Nitrate | cytosol | 1.14.12.17 | KOCFGI_06201 | -
NITR: Nitrate reductase (NADH) | H+ + Nicotinamide adenine dinucleotide - reduced + Nitrate → H2O + Nicotinamide adenine dinucleotide + Nitrite | cytosol | 1.7.1.1, 1.7.1.2 | KOCFGI_05897 | -
NTRIR2y: Nitrite Reductase (NADPH) | 5 H+ + 3 Nicotinamide adenine dinucleotide phosphate - reduced + Nitrite → 2 H2O + 3 Nicotinamide adenine dinucleotide phosphate + Ammonium | cytosol | 1.7.1.4 | KOCFGI_04225 | -
NTRIRx: Nitrite reductase (NADH) | 4 H+ + 3 Nicotinamide adenine dinucleotide - reduced + Nitrite → H2O + 3 Nicotinamide adenine dinucleotide + Ammonium hydroxide | cytosol | - | KOCFGI_04225 | -
NTRIRy: Nitrite reductase (NADPH) | 4 H+ + 3 Nicotinamide adenine dinucleotide phosphate - reduced + Nitrite → H2O + 3 Nicotinamide adenine dinucleotide phosphate + Ammonium hydroxide | cytosol | 1.7.1.4 | KOCFGI_04225 | -
NODOy: Nitric oxide dioxygenase | Nicotinamide adenine dinucleotide phosphate - reduced + 2 Nitric oxide + 2 O2 → H+ + Nicotinamide adenine dinucleotide phosphate + 2 Nitrate | cytosol | 1.14.12.17 | KOCFGI_06201 | -
PEAMNOpp: Phenethylamine oxidase | H2O + O2 + Phenethylamine → Hydrogen peroxide + Ammonium + Phenylacetaldehyde | periplasm | 1.4.3.21, 1.4.3.22, 1.4.3.4, 1.4.3.6 | KOCFGI_02552 | -
UGLYCH: Ureidoglycolate hydrolase | H2O + 2 H+ + (-)-Ureidoglycolate → CO2 + Glyoxylate + 2 Ammonium | cytosol | 3.5.1.116, 3.5.3.19 | KOCFGI_02157 or KOCFGI_03278 | -